Glutathione metabolism in an organism or community that the file does not name
Subsystem of BbigeminaBOND (maureencarey/paradigm), a genome-scale metabolic model of an organism or community that the file does not name. It holds 4 reactions and 1 gene.
The model file names no subsystems; reactions are grouped by the subsystem or pathway that their identifiers have in BiGG, VMH, KEGG or MetaCyc, so a group may be only a fragment of its pathway.

reaction | equation | compartment | EC | gene rule | PMID
Glutathione peroxidase | 2 Reduced glutathione + Hydrogen peroxide → Oxidized glutathione + 2 H2O | extracellular space | 1.11.1.9 | - | -
AMP,sulfite:glutathione-disulfide oxidoreductase (adenosine-5'-phosphosulfate-forming), cytosol | AMP + Oxidized glutathione + H+ + Sulfite → Adenosine 5'-phosphosulfate + 2 Reduced glutathione | cytosol | 1.8.4.9 | BBBOND_0206600-t26_1-p1 | -
Glutathione peridoxase | 2 Reduced glutathione + Hydrogen peroxide → Oxidized glutathione + 2 H2O | cytosol | 1.11.1.9 | - | -
Glutathione hydralase (periplasmic) | Reduced glutathione + H2O → Cys Gly + L-Glutamate | cytosol | 3.4.19.13 | - | -